One subsystem of 1929999.0 (lanl/friendlyNets), a genome-scale metabolic model of Bacteroides sp. Phil13: 5 reactions and 5 genes.
The model file names no subsystems; reactions are grouped by the subsystem or pathway that their identifiers have in BiGG, VMH, KEGG or MetaCyc, so a group may be only a fragment of its pathway.

1. sn-Glycero-3-phosphocholine glycerophosphohydrolase, EC 3.1.4.2, 3.1.4.46
   Glycerophosphocholine + H2O -> Choline + H+ + Glycerol-3-phosphate  (cytosol)
   Genes: WP_227560282.1 or WP_122143175.1

2. sn-Glycerol-3-phosphate:NADP+ 2-oxidoreductase, EC 1.1.1.94
   NADP + Glycerol-3-phosphate <-> NADPH + H+ + Glycerone-phosphate  (cytosol)
   Genes: WP_005781396.1

3. sn-Glycerol-3-phosphate:NAD+ 2-oxidoreductase, EC 1.1.1.8, 1.1.1.94
   NAD + Glycerol-3-phosphate <-> NADH + H+ + Glycerone-phosphate  (cytosol)
   Genes: WP_005781396.1

4. CTP:sn-glycerol-3-phosphate cytidylyltransferase, EC 2.7.7.39
   CTP + Glycerol-3-phosphate -> CDPglycerol + PPi  (cytosol)
   Genes: WP_122142842.1 or WP_122141599.1

5. sn-Glycero-3-phosphoethanolamine glycerophosphohydrolase, EC 3.1.4.2, 3.1.4.46
   Glycerophosphoethanolamine + H2O -> Aminoethanol + H+ + Glycerol-3-phosphate  (cytosol)
   Genes: WP_227560282.1 or WP_122143175.1

Genes: WP_005781396.1, WP_227560282.1, WP_122143175.1, WP_122142842.1, WP_122141599.1

Subsystem: Glycerophospholipid metabolism